A KEGG organism pathway
Organism: Clostridium sp. BNL1100 (Prokaryotes > Bacteria > Clostridia > Clostridium) (part 2 of 5)
Genes are placed on KEGG's reference pathway by orthology. The organism may not use every step.

Reaction sequence 22
1) L-Serine <=> O-Acetyl-L-serine. L-Serine + Acetyl-CoA <=> O-Acetyl-L-serine + CoA (R00586, EC 2.3.1.30). Catalysed by serine O-acetyltransferase: Clo1100_3906.
2) O-Acetyl-L-serine + Hydrogen sulfide <=> L-Cysteine. O-Acetyl-L-serine + Hydrogen sulfide <=> L-Cysteine + Acetate (R00897, EC 2.5.1.47). Catalysed by cysteine synthase: Clo1100_0867, Clo1100_1800.

Reaction sequence 23
1) Acetyl-CoA <=> Acetyl phosphate. Acetyl-CoA + Orthophosphate <=> CoA + Acetyl phosphate (R00230, EC 2.3.1.8). Catalysed by phosphate acetyltransferase: Clo1100_2542.
2) Acetyl phosphate <=> Acetate. ATP + Acetate <=> ADP + Acetyl phosphate (R00315, EC 2.7.2.1). Catalysed by acetate kinase: Clo1100_2541.

Reaction sequence 24
1) GDP-mannose <=> GDP-4-dehydro-6-deoxy-D-mannose. GDP-mannose <=> GDP-4-dehydro-6-deoxy-D-mannose + H2O (R00888, EC 4.2.1.47). Catalysed by GDPmannose 4,6-dehydratase: Clo1100_4055.
2) GDP-4-dehydro-6-deoxy-D-mannose <=> GDP-L-fucose. GDP-L-fucose + NADP+ <=> GDP-4-dehydro-6-deoxy-D-mannose + NADPH + H+ (R05692, EC 1.1.1.271). Catalysed by GDP-L-fucose synthase: Clo1100_4056.

Reaction sequence 25 (genes listed for only part of it)
1) GTP <=> Formamidopyrimidine nucleoside triphosphate. GTP + H2O <=> Formamidopyrimidine nucleoside triphosphate (R00428, EC 3.5.4.16). Catalysed by GTP cyclohydrolase IA: Clo1100_1011; GTP cyclohydrolase IB: Clo1100_3344.
2) Formamidopyrimidine nucleoside triphosphate <=> 2,5-Diaminopyrimidine nucleoside triphosphate. Formamidopyrimidine nucleoside triphosphate + H2O <=> 2,5-Diaminopyrimidine nucleoside triphosphate + Formate (R05046, EC 3.5.4.16). Catalysed by GTP cyclohydrolase IA: Clo1100_1011; GTP cyclohydrolase IB: Clo1100_3344.
3) 2,5-Diaminopyrimidine nucleoside triphosphate <=> 2,5-Diamino-6-(5'-triphosphoryl-3',4'-trihydroxy-2'-oxopentyl)-amino-4-oxopyrimidine (R05048, EC 3.5.4.16). Catalysed by GTP cyclohydrolase IA: Clo1100_1011; GTP cyclohydrolase IB: Clo1100_3344.
4) 2,5-Diamino-6-(5'-triphosphoryl-3',4'-trihydroxy-2'-oxopentyl)-amino-4-oxopyrimidine <=> 7,8-Dihydroneopterin 3'-triphosphate. 7,8-Dihydroneopterin 3'-triphosphate + H2O <=> 2,5-Diamino-6-(5'-triphosphoryl-3',4'-trihydroxy-2'-oxopentyl)-amino-4-oxopyrimidine (R04639, EC 3.5.4.16). Catalysed by GTP cyclohydrolase IA: Clo1100_1011; GTP cyclohydrolase IB: Clo1100_3344.
5) 7,8-Dihydroneopterin 3'-triphosphate <=> Dihydroneopterin phosphate. Reaction R04638. No gene is listed for this step.
6) Dihydroneopterin phosphate <=> 7,8-Dihydroneopterin. Reaction R04621. No gene is listed for this step.
7) 7,8-Dihydroneopterin <=> 6-(Hydroxymethyl)-7,8-dihydropterin. 7,8-Dihydroneopterin <=> Glycolaldehyde + 6-(Hydroxymethyl)-7,8-dihydropterin (R03504, EC 4.1.2.25). Catalysed by 7,8-dihydroneopterin aldolase/epimerase/oxygenase: Clo1100_1014.
8) 6-(Hydroxymethyl)-7,8-dihydropterin <=> 6-Hydroxymethyl-7,8-dihydropterin diphosphate. ATP + 6-(Hydroxymethyl)-7,8-dihydropterin <=> AMP + 6-Hydroxymethyl-7,8-dihydropterin diphosphate (R03503, EC 2.7.6.3). Catalysed by 2-amino-4-hydroxy-6-hydroxymethyldihydropteridine diphosphokinase: Clo1100_1015.
9) From the product of step 7: 6-(Hydroxymethyl)-7,8-dihydropterin <=> Dihydropteroate. 6-(Hydroxymethyl)-7,8-dihydropterin + 4-Aminobenzoate <=> Dihydropteroate + H2O (R03066, EC 2.5.1.15). Catalysed by dihydropteroate synthase: Clo1100_1013.
10) From the product of step 8: 6-Hydroxymethyl-7,8-dihydropterin diphosphate <=> Dihydropteroate. 6-Hydroxymethyl-7,8-dihydropterin diphosphate + 4-Aminobenzoate <=> Diphosphate + Dihydropteroate (R03067, EC 2.5.1.15). Catalysed by dihydropteroate synthase: Clo1100_1013.
11) Dihydropteroate <=> Dihydrofolate. ATP + Dihydropteroate + L-Glutamate <=> ADP + Orthophosphate + Dihydrofolate (R02237, EC 6.3.2.12, 6.3.2.17). Catalysed by dihydrofolate synthase / folylpolyglutamate synthase: Clo1100_1222.
12) Dihydrofolate <=> Tetrahydrofolate. Tetrahydrofolate + NAD+ <=> Dihydrofolate + NADH + H+ (R00936, EC 1.5.1.3). Catalysed by dihydrofolate reductase: Clo1100_0991. Alternatively: Tetrahydrofolate + NADP+ <=> Dihydrofolate + NADPH + H+ (R00939, EC 1.5.1.3). Catalysed by dihydrofolate reductase: Clo1100_0991.

Reaction sequence 26 (genes listed for only part of it)
1) Uroporphyrinogen III <=> Precorrin 2. 2 S-Adenosyl-L-methionine + Uroporphyrinogen III <=> 2 S-Adenosyl-L-homocysteine + Precorrin 2 (R03194, EC 2.1.1.107). Catalysed by uroporphyrinogen III methyltransferase / synthase: Clo1100_0958.
2) Precorrin 2 <=> Sirohydrochlorin. Reaction R03947. No gene is listed for this step.
3) Sirohydrochlorin <=> Cobalt-sirohydrochlorin. Reaction R05807. No gene is listed for this step.
4) Cobalt-sirohydrochlorin <=> Cobalt-factor III. Cobalt-sirohydrochlorin + S-Adenosyl-L-methionine <=> Cobalt-factor III + S-Adenosyl-L-homocysteine (R05808, EC 2.1.1.151). Catalysed by precorrin-2/cobalt-factor-2 C20-methyltransferase: Clo1100_0951.
5) Cobalt-factor III <=> Cobalt-precorrin 4. S-Adenosyl-L-methionine + Cobalt-factor III + Reduced acceptor <=> S-Adenosyl-L-homocysteine + Cobalt-precorrin 4 + Acceptor (R11580, EC 2.1.1.272). Catalysed by precorrin-3B C17-methyltransferase / cobalt-factor III methyltransferase: Clo1100_0955.
6) Cobalt-precorrin 4 <=> Cobalt-precorrin 5A. Cobalt-precorrin 4 + S-Adenosyl-L-methionine <=> Cobalt-precorrin 5A + S-Adenosyl-L-homocysteine (R05810, EC 2.1.1.271). Catalysed by precorrin-4/cobalt-precorrin-4 C11-methyltransferase: Clo1100_0952.
7) Cobalt-precorrin 5A <=> Cobalt-precorrin 5B. Cobalt-precorrin 5A + H2O <=> Cobalt-precorrin 5B + Acetaldehyde (R07772, EC 3.7.1.12). Catalysed by cobalt-precorrin 5A hydrolase: Clo1100_0953.
8) Cobalt-precorrin 5B <=> Cobalt-precorrin 6. Cobalt-precorrin 5B + S-Adenosyl-L-methionine <=> Cobalt-precorrin 6 + S-Adenosyl-L-homocysteine (R07773, EC 2.1.1.195). Catalysed by cobalt-precorrin-5B (C1)-methyltransferase: Clo1100_0950.
9) Cobalt-precorrin 6 <=> Cobalt-dihydro-precorrin 6. Cobalt-precorrin 6 + NADH + H+ <=> Cobalt-dihydro-precorrin 6 + NAD+ (R05812, EC 1.3.1.106). Catalysed by precorrin-6A/cobalt-precorrin-6A reductase: Clo1100_0956.
10) Cobalt-dihydro-precorrin 6 <=> Cobalt-precorrin 7. Cobalt-dihydro-precorrin 6 + S-Adenosyl-L-methionine <=> Cobalt-precorrin 7 + S-Adenosyl-L-homocysteine + CO2 (R07774, EC 2.1.1.196). Catalysed by precorrin-6B C5,15-methyltransferase / cobalt-precorrin-6B C5,C15-methyltransferase: Clo1100_0962.
11) Cobalt-precorrin 7 <=> Cobalt-precorrin 8. Cobalt-precorrin 7 + S-Adenosyl-L-methionine <=> Cobalt-precorrin 8 + S-Adenosyl-L-homocysteine (R07775, EC 2.1.1.289). Catalysed by precorrin-6B C5,15-methyltransferase / cobalt-precorrin-6B C5,C15-methyltransferase: Clo1100_0962.
12) Cobalt-precorrin 8 <=> Cobyrinate (R05814, EC 5.4.99.60). Catalysed by precorrin-8X/cobalt-precorrin-8 methylmutase: Clo1100_0965.
13) Cobyrinate <=> Cob(II)yrinate a,c diamide. Cobyrinate + 2 L-Glutamine + 2 ATP + 2 H2O <=> Cob(II)yrinate a,c diamide + 2 L-Glutamate + 2 ADP + 2 Orthophosphate (R05815, EC 6.3.5.11). Catalysed by cobyrinic acid a,c-diamide synthase: Clo1100_0963.

Reaction sequence 27 (genes listed for only part of it)
1) 5-Phospho-alpha-D-ribose 1-diphosphate + L-Glutamine <=> 5-Phosphoribosylamine. 5-Phosphoribosylamine + Diphosphate + L-Glutamate <=> L-Glutamine + 5-Phospho-alpha-D-ribose 1-diphosphate + H2O (R01072, EC 2.4.2.14). Catalysed by amidophosphoribosyltransferase: Clo1100_2589.
2) 5-Phosphoribosylamine <=> 5'-Phosphoribosylglycinamide. ATP + 5-Phosphoribosylamine + Glycine <=> ADP + Orthophosphate + 5'-Phosphoribosylglycinamide (R04144, EC 6.3.4.13). Catalysed by phosphoribosylamine---glycine ligase: Clo1100_2585.
3) 5'-Phosphoribosylglycinamide <=> 5'-Phosphoribosyl-N-formylglycinamide. 10-Formyltetrahydrofolate + 5'-Phosphoribosylglycinamide <=> Tetrahydrofolate + 5'-Phosphoribosyl-N-formylglycinamide (R04325, EC 2.1.2.2). Catalysed by phosphoribosylglycinamide formyltransferase 1: Clo1100_2587.
4) 5'-Phosphoribosyl-N-formylglycinamide <=> 2-(Formamido)-N1-(5'-phosphoribosyl)acetamidine. ATP + 5'-Phosphoribosyl-N-formylglycinamide + L-Glutamine + H2O <=> ADP + Orthophosphate + 2-(Formamido)-N1-(5'-phosphoribosyl)acetamidine + L-Glutamate (R04463, EC 6.3.5.3). Catalysed by phosphoribosylformylglycinamidine synthase: Clo1100_1496.
5) 2-(Formamido)-N1-(5'-phosphoribosyl)acetamidine <=> Aminoimidazole ribotide. ATP + 2-(Formamido)-N1-(5'-phosphoribosyl)acetamidine <=> ADP + Orthophosphate + Aminoimidazole ribotide (R04208, EC 6.3.3.1). Catalysed by phosphoribosylformylglycinamidine cyclo-ligase: Clo1100_2588.
6) Aminoimidazole ribotide <=> 5-Carboxyamino-1-(5-phospho-D-ribosyl)imidazole. Reaction R07404. No gene is listed for this step.
7) 5-Carboxyamino-1-(5-phospho-D-ribosyl)imidazole <=> 1-(5-Phospho-D-ribosyl)-5-amino-4-imidazolecarboxylate (R07405, EC 5.4.99.18). Catalysed by 5-(carboxyamino)imidazole ribonucleotide mutase: Clo1100_2590.
8) 1-(5-Phospho-D-ribosyl)-5-amino-4-imidazolecarboxylate <=> 1-(5'-Phosphoribosyl)-5-amino-4-(N-succinocarboxamide)-imidazole. ATP + 1-(5-Phospho-D-ribosyl)-5-amino-4-imidazolecarboxylate + L-Aspartate <=> ADP + Orthophosphate + 1-(5'-Phosphoribosyl)-5-amino-4-(N-succinocarboxamide)-imidazole (R04591, EC 6.3.2.6). Catalysed by phosphoribosylaminoimidazole-succinocarboxamide synthase: Clo1100_0413.
9) 1-(5'-Phosphoribosyl)-5-amino-4-(N-succinocarboxamide)-imidazole <=> 1-(5'-Phosphoribosyl)-5-amino-4-imidazolecarboxamide. 1-(5'-Phosphoribosyl)-5-amino-4-(N-succinocarboxamide)-imidazole <=> Fumarate + 1-(5'-Phosphoribosyl)-5-amino-4-imidazolecarboxamide (R04559, EC 4.3.2.2). Catalysed by adenylosuccinate lyase: Clo1100_1812.
10) 1-(5'-Phosphoribosyl)-5-amino-4-imidazolecarboxamide <=> 1-(5'-Phosphoribosyl)-5-formamido-4-imidazolecarboxamide. 10-Formyltetrahydrofolate + 1-(5'-Phosphoribosyl)-5-amino-4-imidazolecarboxamide <=> Tetrahydrofolate + 1-(5'-Phosphoribosyl)-5-formamido-4-imidazolecarboxamide (R04560, EC 2.1.2.3). Catalysed by phosphoribosylaminoimidazolecarboxamide formyltransferase / IMP cyclohydrolase: Clo1100_2586.
11) 1-(5'-Phosphoribosyl)-5-formamido-4-imidazolecarboxamide <=> IMP. IMP + H2O <=> 1-(5'-Phosphoribosyl)-5-formamido-4-imidazolecarboxamide (R01127, EC 3.5.4.10). Catalysed by phosphoribosylaminoimidazolecarboxamide formyltransferase / IMP cyclohydrolase: Clo1100_2586.

Reaction sequence 28 (genes listed for only part of it)
1) Acetyl-CoA + Oxaloacetate <=> Citrate. Reaction R00351 (Clo1100_0636, Clo1100_2583), as in step 1 of reaction sequence 6.
2) Citrate <=> Isocitrate. Reaction R01325 (Clo1100_2582), as in step 2 of reaction sequence 6. Then: Reaction R01900 (Clo1100_2582), as in step 2 of reaction sequence 6. Alternatively: Reaction R01324 (Clo1100_2582), as in step 2 of reaction sequence 6.
3) Isocitrate <=> 2-Oxoglutarate. Reaction R01899 (Clo1100_0631), as in step 3 of reaction sequence 6. Then: Reaction R00268 (Clo1100_0631), as in step 3 of reaction sequence 6. Alternatively: Reaction R00267 (Clo1100_0631), as in step 3 of reaction sequence 6.
4) 2-Oxoglutarate + Enzyme N6-(lipoyl)lysine => [Dihydrolipoyllysine-residue succinyltransferase] S-succinyldihydrolipoyllysine. Reaction R00621 then R03316 or R01700. No gene is listed for this step.
5) [Dihydrolipoyllysine-residue succinyltransferase] S-succinyldihydrolipoyllysine => Succinyl-CoA + Enzyme N6-(dihydrolipoyl)lysine. Reaction R02570. No gene is listed for this step.
6) Enzyme N6-(dihydrolipoyl)lysine <=> Enzyme N6-(lipoyl)lysine. Reaction R07618. No gene is listed for this step.
- Alternative to steps 4-5: 2-Oxoglutarate <=> Succinyl-CoA. 2 Reduced ferredoxin + Succinyl-CoA + CO2 + 2 H+ <=> 2 Oxidized ferredoxin + 2-Oxoglutarate + CoA (R01197, EC 1.2.7.11, 1.2.7.3). Catalysed by 2-oxoglutarate/2-oxoacid ferredoxin oxidoreductase subunit alpha: Clo1100_1589; 2-oxoglutarate/2-oxoacid ferredoxin oxidoreductase subunit beta: Clo1100_1590; 2-oxoglutarate ferredoxin oxidoreductase subunit delta: Clo1100_1588; 2-oxoglutarate ferredoxin oxidoreductase subunit gamma: Clo1100_1591.
7) Succinyl-CoA <=> Succinate. Reaction R00405 or R00432 or R00727 or R10343. No gene is listed for this step.
8) Succinate <=> Fumarate. Reaction R02164. No gene is listed for this step.
9) Fumarate <=> (S)-Malate. (S)-Malate <=> Fumarate + H2O (R01082, EC 4.2.1.2). Catalysed by fumarate hydratase subunit alpha: Clo1100_0817; fumarate hydratase subunit beta: Clo1100_0818.
10) (S)-Malate <=> Oxaloacetate. Reaction R00342 or R00361. No gene is listed for this step.

Reaction sequence 29 (genes listed for only part of it)
1) Cob(II)yrinate a,c diamide <=> Adenosyl cobyrinate a,c diamide. 2 ATP + 2 Cob(II)yrinate a,c diamide + [Reduced NADPH---hemoprotein reductase] <=> 2 Triphosphate + 2 Adenosyl cobyrinate a,c diamide + [Oxidized NADPH---hemoprotein reductase] (R12184, EC 2.5.1.17). Catalysed by cob(I)alamin adenosyltransferase: Clo1100_1016.
2) Adenosyl cobyrinate a,c diamide <=> Adenosyl cobyrinate hexaamide. Adenosyl cobyrinate a,c diamide + 4 L-Glutamine + 4 ATP + 4 H2O <=> Adenosyl cobyrinate hexaamide + 4 L-Glutamate + 4 Orthophosphate + 4 ADP (R05225, EC 6.3.5.10). Catalysed by adenosylcobyric acid synthase: Clo1100_0964.
3) Adenosyl cobyrinate hexaamide <=> Adenosyl cobinamide. ATP + Adenosyl cobyrinate hexaamide + (R)-1-Aminopropan-2-ol <=> ADP + Orthophosphate + Adenosyl cobinamide (R07302, EC 6.3.1.10). Catalysed by adenosylcobinamide-phosphate synthase: Clo1100_0966.
4) Adenosyl cobinamide <=> Adenosyl cobinamide phosphate. Adenosyl cobinamide + ATP <=> Adenosyl cobinamide phosphate + ADP (R05221, EC 2.7.1.156). Catalysed by adenosylcobinamide kinase / adenosylcobinamide-phosphate guanylyltransferase: Clo1100_1721. Alternatively: Adenosyl cobinamide + GTP <=> Adenosyl cobinamide phosphate + GDP (R06558, EC 2.7.1.156). Catalysed by adenosylcobinamide kinase / adenosylcobinamide-phosphate guanylyltransferase: Clo1100_1721.
- Alternative to steps 3-4: Adenosyl cobyrinate hexaamide <=> Adenosyl cobinamide phosphate. Adenosyl cobyrinate hexaamide + D-1-Aminopropan-2-ol O-phosphate + ATP <=> Adenosyl cobinamide phosphate + ADP + Orthophosphate (R06529, EC 6.3.1.10). Catalysed by adenosylcobinamide-phosphate synthase: Clo1100_0966.
5) Adenosyl cobinamide phosphate <=> Adenosine-GDP-cobinamide. Adenosyl cobinamide phosphate + GTP <=> Adenosine-GDP-cobinamide + Diphosphate (R05222, EC 2.7.7.62). Catalysed by adenosylcobinamide kinase / adenosylcobinamide-phosphate guanylyltransferase: Clo1100_1721.
6) New starting compound: Dimethylbenzimidazole <=> N1-(5-Phospho-alpha-D-ribosyl)-5,6-dimethylbenzimidazole. Nicotinate D-ribonucleotide + Dimethylbenzimidazole <=> Nicotinate + N1-(5-Phospho-alpha-D-ribosyl)-5,6-dimethylbenzimidazole + H+ (R04148, EC 2.4.2.21). Catalysed by nicotinate-nucleotide--dimethylbenzimidazole phosphoribosyltransferase: Clo1100_1723.
7) N1-(5-Phospho-alpha-D-ribosyl)-5,6-dimethylbenzimidazole <=> alpha-Ribazole. Reaction R04594. No gene is listed for this step.
8) Adenosine-GDP-cobinamide + alpha-Ribazole <=> Cobamide coenzyme. Cobamide coenzyme + GMP <=> Adenosine-GDP-cobinamide + alpha-Ribazole (R05223, EC 2.7.8.26). Catalysed by adenosylcobinamide-GDP ribazoletransferase: Clo1100_1722.

Reaction sequence 30 (genes listed for only part of it)
1) GTP <=> 2,5-Diamino-6-(5-phospho-D-ribosylamino)pyrimidin-4(3H)-one. GTP + 4 H2O <=> Formate + 2,5-Diamino-6-(5-phospho-D-ribosylamino)pyrimidin-4(3H)-one + 2 Orthophosphate (R00425, EC 3.5.4.25). Catalysed by 3,4-dihydroxy 2-butanone 4-phosphate synthase / GTP cyclohydrolase II: Clo1100_2363.
2) 2,5-Diamino-6-(5-phospho-D-ribosylamino)pyrimidin-4(3H)-one <=> 5-Amino-6-(5'-phosphoribosylamino)uracil. 2,5-Diamino-6-(5-phospho-D-ribosylamino)pyrimidin-4(3H)-one + H2O <=> 5-Amino-6-(5'-phosphoribosylamino)uracil + Ammonia (R03459, EC 3.5.4.26). Catalysed by diaminohydroxyphosphoribosylaminopyrimidine deaminase / 5-amino-6-(5-phosphoribosylamino)uracil reductase: Clo1100_2365.
3) 5-Amino-6-(5'-phosphoribosylamino)uracil <=> 5-Amino-6-(5'-phospho-D-ribitylamino)uracil. 5-Amino-6-(5'-phospho-D-ribitylamino)uracil + NADP+ <=> 5-Amino-6-(5'-phosphoribosylamino)uracil + NADPH + H+ (R03458, EC 1.1.1.193). Catalysed by diaminohydroxyphosphoribosylaminopyrimidine deaminase / 5-amino-6-(5-phosphoribosylamino)uracil reductase: Clo1100_2365.
4) 5-Amino-6-(5'-phospho-D-ribitylamino)uracil <=> 5-Amino-6-(1-D-ribitylamino)uracil. Reaction R07280. No gene is listed for this step.
5) New starting compound: D-Ribulose 5-phosphate <=> L-3,4-Dihydroxybutan-2-one 4-phosphate. D-Ribulose 5-phosphate <=> L-3,4-Dihydroxybutan-2-one 4-phosphate + Formate (R07281, EC 4.1.99.12). Catalysed by 3,4-dihydroxy 2-butanone 4-phosphate synthase / GTP cyclohydrolase II: Clo1100_2363.
6) 5-Amino-6-(1-D-ribitylamino)uracil + L-3,4-Dihydroxybutan-2-one 4-phosphate <=> 6,7-Dimethyl-8-(D-ribityl)lumazine. 5-Amino-6-(1-D-ribitylamino)uracil + L-3,4-Dihydroxybutan-2-one 4-phosphate <=> 6,7-Dimethyl-8-(D-ribityl)lumazine + 2 H2O + Orthophosphate (R04457, EC 2.5.1.78). Catalysed by 6,7-dimethyl-8-ribityllumazine synthase: Clo1100_2362.
7) 6,7-Dimethyl-8-(D-ribityl)lumazine <=> Riboflavin. 2 6,7-Dimethyl-8-(D-ribityl)lumazine <=> Riboflavin + 5-Amino-6-(1-D-ribitylamino)uracil (R00066, EC 2.5.1.9). Catalysed by riboflavin synthase: Clo1100_2364.
8) Riboflavin <=> FMN. ATP + Riboflavin <=> ADP + FMN (R00549, EC 2.7.1.26). Catalysed by riboflavin kinase / FMN adenylyltransferase: Clo1100_1459.
9) FMN <=> FAD. ATP + FMN <=> Diphosphate + FAD (R00161, EC 2.7.7.2). Catalysed by riboflavin kinase / FMN adenylyltransferase: Clo1100_1459.

Reaction sequence 31 (genes listed for only part of it)
1) Oxaloacetate <=> Phosphoenolpyruvate. GTP + Oxaloacetate <=> GDP + Phosphoenolpyruvate + CO2 (R00431, EC 4.1.1.32). Catalysed by phosphoenolpyruvate carboxykinase (GTP): Clo1100_0221. Alternatively: ITP + Oxaloacetate <=> IDP + Phosphoenolpyruvate + CO2 (R00726, EC 4.1.1.32). Catalysed by phosphoenolpyruvate carboxykinase (GTP): Clo1100_0221.
2) Phosphoenolpyruvate <=> 2-Phospho-D-glycerate. Reaction R00658 (Clo1100_2698), as in step 9 of reaction sequence 4.
3) 2-Phospho-D-glycerate <=> 3-Phospho-D-glycerate. Reaction R01518 (Clo1100_0180, Clo1100_2703, Clo1100_2545), as in step 8 of reaction sequence 4.
4) 3-Phospho-D-glycerate <=> 3-Phospho-D-glyceroyl phosphate. Reaction R01512 (Clo1100_0237, Clo1100_2704), as in step 7 of reaction sequence 4.
5) 3-Phospho-D-glyceroyl phosphate <=> D-Glyceraldehyde 3-phosphate. Reaction R01061 (Clo1100_2719), as in step 6 of reaction sequence 4.
6) D-Glyceraldehyde 3-phosphate <=> Glycerone phosphate. Reaction R01015 (Clo1100_2704), as in step 5 of reaction sequence 4.
7) Glycerone phosphate + D-Glyceraldehyde 3-phosphate <=> D-Fructose 1,6-bisphosphate. Reaction R01068 (Clo1100_2660), as in step 4 of reaction sequence 4.
8) D-Fructose 1,6-bisphosphate <=> D-Fructose 6-phosphate. Reaction R00762. No gene is listed for this step.

Reaction sequence 32 (genes listed for only part of it)
1) Uroporphyrinogen III <=> Precorrin 2. Reaction R03194 (Clo1100_0958), as in step 1 of reaction sequence 26.
2) Precorrin 2 <=> Precorrin 3A. S-Adenosyl-L-methionine + Precorrin 2 <=> S-Adenosyl-L-homocysteine + Precorrin 3A + H+ (R03948, EC 2.1.1.130). Catalysed by precorrin-2/cobalt-factor-2 C20-methyltransferase: Clo1100_0951.
3) Precorrin 3A <=> Precorrin 3B. Reaction R05217. No gene is listed for this step.
4) Precorrin 3B <=> Precorrin 4. S-Adenosyl-L-methionine + Precorrin 3B <=> S-Adenosyl-L-homocysteine + Precorrin 4 (R05180, EC 2.1.1.131). Catalysed by precorrin-3B C17-methyltransferase / cobalt-factor III methyltransferase: Clo1100_0955.
5) Precorrin 4 <=> Precorrin 5. S-Adenosyl-L-methionine + Precorrin 4 <=> S-Adenosyl-L-homocysteine + Precorrin 5 (R05181, EC 2.1.1.133). Catalysed by precorrin-4/cobalt-precorrin-4 C11-methyltransferase: Clo1100_0952.
6) Precorrin 5 <=> Precorrin 6X. Reaction R05219. No gene is listed for this step.
7) Precorrin 6X <=> Precorrin 6Y. Precorrin 6Y + NADP+ <=> Precorrin 6X + NADPH + H+ (R05150, EC 1.3.1.54). Catalysed by precorrin-6A/cobalt-precorrin-6A reductase: Clo1100_0956.
8) Precorrin 6Y <=> Precorrin 8X. 2 S-Adenosyl-L-methionine + Precorrin 6Y <=> 2 S-Adenosyl-L-homocysteine + Precorrin 8X + CO2 (R05149, EC 2.1.1.132). Catalysed by precorrin-6B C5,15-methyltransferase / cobalt-precorrin-6B C5,C15-methyltransferase: Clo1100_0962.
9) Precorrin 8X <=> Hydrogenobyrinate (R05177, EC 5.4.99.61). Catalysed by precorrin-8X/cobalt-precorrin-8 methylmutase: Clo1100_0965.
10) Hydrogenobyrinate <=> Hydrogenobyrinate a,c diamide. Hydrogenobyrinate + 2 L-Glutamine + 2 ATP + 2 H2O <=> Hydrogenobyrinate a,c diamide + 2 Orthophosphate + 2 L-Glutamate + 2 ADP (R05224, EC 6.3.5.9). Catalysed by cobyrinic acid a,c-diamide synthase: Clo1100_0963.
11) Hydrogenobyrinate a,c diamide <=> Cob(II)yrinate a,c diamide. Reaction R05227. No gene is listed for this step.

Reaction sequence 33 (genes listed for only part of it)
1) Sulfur-carrier protein <=> Adenylyl-[sulfur-carrier protein]. Sulfur-carrier protein + ATP <=> Adenylyl-[sulfur-carrier protein] + Diphosphate (R07459, EC 2.7.7.73). Catalysed by sulfur carrier protein ThiS adenylyltransferase: Clo1100_2984.
2) Adenylyl-[sulfur-carrier protein] <=> Thiocarboxy-[sulfur-carrier protein]. [Enzyme]-S-sulfanylcysteine + Adenylyl-[sulfur-carrier protein] + Reduced acceptor <=> AMP + Thiocarboxy-[sulfur-carrier protein] + [Enzyme]-cysteine + Acceptor (R07461, EC 2.8.1.4). Catalysed by tRNA uracil 4-sulfurtransferase: Clo1100_1996.
3) New starting compound: L-Tyrosine <=> Iminoglycine. L-Tyrosine + S-Adenosyl-L-methionine + Reduced acceptor <=> Iminoglycine + 4-Cresol + 5'-Deoxyadenosine + L-Methionine + Acceptor (R10246, EC 4.1.99.19). Catalysed by 2-iminoacetate synthase: Clo1100_2986, Clo1100_3825.
4) 1-Deoxy-D-xylulose 5-phosphate + Iminoglycine + Thiocarboxy-[sulfur-carrier protein] <=> 2-[(2R,5Z)-2-Carboxy-4-methylthiazol-5(2H)-ylidene]ethyl phosphate. 1-Deoxy-D-xylulose 5-phosphate + Iminoglycine + Thiocarboxy-[sulfur-carrier protein] <=> 2-[(2R,5Z)-2-Carboxy-4-methylthiazol-5(2H)-ylidene]ethyl phosphate + Sulfur-carrier protein + 2 H2O (R10247, EC 2.8.1.10). Catalysed by thiazole synthase: Clo1100_2985.
5) 2-[(2R,5Z)-2-Carboxy-4-methylthiazol-5(2H)-ylidene]ethyl phosphate <=> 2-(2-Carboxy-4-methylthiazol-5-yl)ethyl phosphate. Reaction R09977. No gene is listed for this step.
6) New starting compound: Aminoimidazole ribotide <=> 4-Amino-2-methyl-5-(phosphooxymethyl)pyrimidine. Aminoimidazole ribotide + S-Adenosyl-L-methionine <=> 4-Amino-2-methyl-5-(phosphooxymethyl)pyrimidine + 5'-Deoxyadenosine + L-Methionine + Formate + CO (R03472, EC 4.1.99.17). Catalysed by phosphomethylpyrimidine synthase: Clo1100_2346.
7) 4-Amino-2-methyl-5-(phosphooxymethyl)pyrimidine <=> 4-Amino-5-hydroxymethyl-2-methylpyrimidine diphosphate. Reaction R04509 (Clo1100_2347), as in step 3 of reaction sequence 17.
8) 4-Amino-5-hydroxymethyl-2-methylpyrimidine diphosphate + 2-(2-Carboxy-4-methylthiazol-5-yl)ethyl phosphate <=> Thiamin monophosphate. 4-Amino-5-hydroxymethyl-2-methylpyrimidine diphosphate + 2-(2-Carboxy-4-methylthiazol-5-yl)ethyl phosphate <=> Thiamin monophosphate + Diphosphate + CO2 (R10712, EC 2.5.1.3). Catalysed by thiamine-phosphate pyrophosphorylase: Clo1100_2344.
9) Thiamin monophosphate <=> Thiamin diphosphate. Reaction R00617. No gene is listed for this step.

Reaction sequence 34 (genes listed for only part of it)
1) CO2 <=> CO. CO + H2O + 2 Oxidized ferredoxin <=> CO2 + 2 Reduced ferredoxin + 2 H+ (R07157, EC 1.2.7.4). Catalysed by anaerobic carbon-monoxide dehydrogenase iron sulfur subunit: Clo1100_0798; anaerobic carbon-monoxide dehydrogenase catalytic subunit: Clo1100_1430, Clo1100_3687.
2) From the substrate of step 1: CO2 <=> Formate. Reaction R00134 or R12754. No gene is listed for this step.
3) Formate + Tetrahydrofolate <=> 10-Formyltetrahydrofolate. Reaction R00943 (Clo1100_0021), as in step 4 of reaction sequence 11.
4) 10-Formyltetrahydrofolate <=> 5,10-Methenyltetrahydrofolate. Reaction R01655 (Clo1100_1667), as in step 3 of reaction sequence 11.
5) 5,10-Methenyltetrahydrofolate <=> 5,10-Methylenetetrahydrofolate. Reaction R01220 (Clo1100_1667), as in step 2 of reaction sequence 11.
6) 5,10-Methylenetetrahydrofolate <=> 5-Methyltetrahydrofolate. 5-Methyltetrahydrofolate + NAD+ <=> 5,10-Methylenetetrahydrofolate + NADH + H+ (R07168, EC 1.5.1.54). Catalysed by methylenetetrahydrofolate reductase (NADH): Clo1100_0575; methionine synthase / methylenetetrahydrofolate reductase (NADH): Clo1100_0738.
7) CO + 5-Methyltetrahydrofolate => Tetrahydrofolate + Acetyl-CoA. 5-Methyltetrahydrofolate + Co(I) corrinoid protein + H+ <=> Methyl-Co(III) corrinoid protein + Tetrahydrofolate (R02289, EC 2.1.1.258). Catalysed by 5-methyltetrahydrofolate corrinoid/iron sulfur protein methyltransferase: Clo1100_0739. Then: Acetyl-CoA + Co(I) corrinoid protein + H+ <=> CO + Methyl-Co(III) corrinoid protein + CoA (R08433). No gene is listed for this reaction. Alternatively: Tetrahydrofolate + Acetyl-CoA <=> 5-Methyltetrahydrofolate + CoA + CO (R10243, EC 2.1.1.258). Catalysed by 5-methyltetrahydrofolate corrinoid/iron sulfur protein methyltransferase: Clo1100_0739.

Reaction sequence 35 (genes listed for only part of it)
1) L-Aspartate <=> 4-Phospho-L-aspartate. Reaction R00480 (Clo1100_1560), as in step 1 of reaction sequence 5.
2) 4-Phospho-L-aspartate <=> L-Aspartate 4-semialdehyde. Reaction R02291 (Clo1100_0616), as in step 2 of reaction sequence 5.
3) L-Aspartate 4-semialdehyde <=> L-Homoserine. L-Homoserine + NAD+ <=> L-Aspartate 4-semialdehyde + NADH + H+ (R01773, EC 1.1.1.3). Catalysed by homoserine dehydrogenase: Clo1100_1227. Alternatively: L-Homoserine + NADP+ <=> L-Aspartate 4-semialdehyde + NADPH + H+ (R01775, EC 1.1.1.3). Catalysed by homoserine dehydrogenase: Clo1100_1227.
4) L-Homoserine <=> O-Succinyl-L-homoserine. Succinyl-CoA + L-Homoserine <=> CoA + O-Succinyl-L-homoserine (R01777, EC 2.3.1.46). Catalysed by homoserine O-succinyltransferase/O-acetyltransferase: Clo1100_3912.
5) O-Succinyl-L-homoserine <=> L-Cystathionine. Reaction R03260. No gene is listed for this step.
6) From the product of step 3: L-Homoserine <=> O-Phospho-L-homoserine. Reaction R01771. No gene is listed for this step.
7) O-Phospho-L-homoserine <=> L-Cystathionine. Reaction R13363. No gene is listed for this step.
8) L-Cystathionine <=> L-Homocysteine. L-Cystathionine + H2O <=> L-Homocysteine + Ammonia + Pyruvate (R01286, EC 4.4.1.13). Catalysed by cysteine-S-conjugate beta-lyase: Clo1100_1799; cysteine-S-conjugate beta-lyase: Clo1100_3839.
9) L-Homocysteine <=> L-Methionine. 5-Methyltetrahydrofolate + L-Homocysteine <=> Tetrahydrofolate + L-Methionine (R00946, EC 2.1.1.13). Catalysed by methionine synthase / methylenetetrahydrofolate reductase (NADH): Clo1100_0738.

Reaction sequence 36 (genes listed for only part of it)
1) L-Glutamate <=> L-Glutamyl-tRNA(Glu). tRNA(Glu) + L-Glutamate + ATP <=> L-Glutamyl-tRNA(Glu) + Diphosphate + AMP (R05578, EC 6.1.1.17). Catalysed by glutamyl-tRNA synthetase: Clo1100_2544.
2) L-Glutamyl-tRNA(Glu) <=> (S)-4-Amino-5-oxopentanoate. L-Glutamyl-tRNA(Glu) + NADPH + H+ <=> (S)-4-Amino-5-oxopentanoate + tRNA(Glu) + NADP+ (R04109, EC 1.2.1.70). Catalysed by glutamyl-tRNA reductase: Clo1100_0954.
3) (S)-4-Amino-5-oxopentanoate <=> 5-Aminolevulinate. 5-Aminolevulinate <=> (S)-4-Amino-5-oxopentanoate (R02272, EC 5.4.3.8). Catalysed by glutamate-1-semialdehyde 2,1-aminomutase: Clo1100_0960.
4) 5-Aminolevulinate <=> Porphobilinogen. 2 5-Aminolevulinate <=> Porphobilinogen + 2 H2O (R00036, EC 4.2.1.24). Catalysed by porphobilinogen synthase: Clo1100_0959.
5) Porphobilinogen <=> Hydroxymethylbilane. 4 Porphobilinogen + H2O <=> Hydroxymethylbilane + 4 Ammonia (R00084, EC 2.5.1.61). Catalysed by hydroxymethylbilane synthase: Clo1100_0957.
6) Hydroxymethylbilane <=> Uroporphyrinogen III. Hydroxymethylbilane <=> Uroporphyrinogen III + H2O (R03165, EC 4.2.1.75). Catalysed by uroporphyrinogen III methyltransferase / synthase: Clo1100_0958.
7) Uroporphyrinogen III <=> Coproporphyrinogen III. Uroporphyrinogen III <=> Coproporphyrinogen III + 4 CO2 (R03197, EC 4.1.1.37). Catalysed by uroporphyrinogen decarboxylase: Clo1100_1838.
8) Coproporphyrinogen III <=> Protoporphyrinogen IX. Reaction R03220 or R06895. No gene is listed for this step.
9) Protoporphyrinogen IX <=> Protoporphyrin. Reaction R03222 or R09489 or R12605. No gene is listed for this step.
10) Protoporphyrin <=> Heme. Reaction R00310. No gene is listed for this step.

Reaction sequence 37 (genes listed for only part of it)
1) D-Glyceraldehyde 3-phosphate + Pyruvate <=> 1-Deoxy-D-xylulose 5-phosphate. Pyruvate + D-Glyceraldehyde 3-phosphate <=> 1-Deoxy-D-xylulose 5-phosphate + CO2 (R05636, EC 2.2.1.7). Catalysed by 1-deoxy-D-xylulose-5-phosphate synthase: Clo1100_2240.
2) 1-Deoxy-D-xylulose 5-phosphate <=> 2-C-Methyl-D-erythritol 4-phosphate. 2-C-Methyl-D-erythritol 4-phosphate + NADP+ <=> 1-Deoxy-D-xylulose 5-phosphate + NADPH + H+ (R05688, EC 1.1.1.267). Catalysed by 1-deoxy-D-xylulose-5-phosphate reductoisomerase: Clo1100_1447.
3) 2-C-Methyl-D-erythritol 4-phosphate <=> 4-(Cytidine 5'-diphospho)-2-C-methyl-D-erythritol. 2-C-Methyl-D-erythritol 4-phosphate + CTP <=> 4-(Cytidine 5'-diphospho)-2-C-methyl-D-erythritol + Diphosphate (R05633, EC 2.7.7.60). Catalysed by 2-C-methyl-D-erythritol 4-phosphate cytidylyltransferase: Clo1100_0370.
4) 4-(Cytidine 5'-diphospho)-2-C-methyl-D-erythritol <=> 2-Phospho-4-(cytidine 5'-diphospho)-2-C-methyl-D-erythritol. 4-(Cytidine 5'-diphospho)-2-C-methyl-D-erythritol + ATP <=> 2-Phospho-4-(cytidine 5'-diphospho)-2-C-methyl-D-erythritol + ADP (R05634, EC 2.7.1.148). Catalysed by 4-diphosphocytidyl-2-C-methyl-D-erythritol kinase: Clo1100_0025.
5) 2-Phospho-4-(cytidine 5'-diphospho)-2-C-methyl-D-erythritol <=> 2-C-Methyl-D-erythritol 2,4-cyclodiphosphate. 2-Phospho-4-(cytidine 5'-diphospho)-2-C-methyl-D-erythritol <=> 2-C-Methyl-D-erythritol 2,4-cyclodiphosphate + CMP (R05637, EC 4.6.1.12). Catalysed by 2-C-methyl-D-erythritol 2,4-cyclodiphosphate synthase: Clo1100_0372.
6) 2-C-Methyl-D-erythritol 2,4-cyclodiphosphate <=> 1-Hydroxy-2-methyl-2-butenyl 4-diphosphate. 2-C-Methyl-D-erythritol 2,4-cyclodiphosphate + 2 Reduced ferredoxin <=> 1-Hydroxy-2-methyl-2-butenyl 4-diphosphate + H2O + 2 Oxidized ferredoxin (R08689, EC 1.17.7.1). Catalysed by (E)-4-hydroxy-3-methylbut-2-enyl-diphosphate synthase: Clo1100_1449. Alternatively: 1-Hydroxy-2-methyl-2-butenyl 4-diphosphate + H2O + Oxidized flavodoxin <=> 2-C-Methyl-D-erythritol 2,4-cyclodiphosphate + Reduced flavodoxin (R10859, EC 1.17.7.3). Catalysed by (E)-4-hydroxy-3-methylbut-2-enyl-diphosphate synthase: Clo1100_1449.
7) 1-Hydroxy-2-methyl-2-butenyl 4-diphosphate <=> Isopentenyl diphosphate. Reaction R05884. No gene is listed for this step.
8) Isopentenyl diphosphate <=> Dimethylallyl diphosphate. Reaction R01123. No gene is listed for this step.

Reaction sequence 38 (genes listed for only part of it)
1) GTP <=> Formamidopyrimidine nucleoside triphosphate. Reaction R00428 (Clo1100_1011, Clo1100_3344), as in step 1 of reaction sequence 25.
2) Formamidopyrimidine nucleoside triphosphate <=> 2,5-Diaminopyrimidine nucleoside triphosphate. Reaction R05046 (Clo1100_1011, Clo1100_3344), as in step 2 of reaction sequence 25.
3) 2,5-Diaminopyrimidine nucleoside triphosphate <=> 2,5-Diamino-6-(5'-triphosphoryl-3',4'-trihydroxy-2'-oxopentyl)-amino-4-oxopyrimidine. Reaction R05048 (Clo1100_1011, Clo1100_3344), as in step 3 of reaction sequence 25.
4) 2,5-Diamino-6-(5'-triphosphoryl-3',4'-trihydroxy-2'-oxopentyl)-amino-4-oxopyrimidine <=> 7,8-Dihydroneopterin 3'-triphosphate. Reaction R04639 (Clo1100_1011, Clo1100_3344), as in step 4 of reaction sequence 25.
5) 7,8-Dihydroneopterin 3'-triphosphate <=> 6-Carboxy-5,6,7,8-tetrahydropterin. 7,8-Dihydroneopterin 3'-triphosphate + H2O <=> 6-Carboxy-5,6,7,8-tetrahydropterin + Acetaldehyde + Triphosphate (R09959, EC 4.1.2.50). Catalysed by 6-pyruvoyltetrahydropterin/6-carboxytetrahydropterin synthase: Clo1100_3346.
6) 6-Carboxy-5,6,7,8-tetrahydropterin <=> 7-Carboxy-7-carbaguanine. 6-Carboxy-5,6,7,8-tetrahydropterin <=> 7-Carboxy-7-carbaguanine + Ammonia (R10002, EC 4.3.99.3). Catalysed by 7-carboxy-7-deazaguanine synthase: Clo1100_3345.
7) 7-Carboxy-7-carbaguanine <=> 7-Cyano-7-carbaguanine. 2 ATP + Ammonia + 7-Carboxy-7-carbaguanine <=> 2 AMP + 2 Diphosphate + 7-Cyano-7-carbaguanine (R09978, EC 6.3.4.20). Catalysed by 7-cyano-7-deazaguanine synthase: Clo1100_1607.
8) 7-Cyano-7-carbaguanine <=> 7-Aminomethyl-7-carbaguanine. Reaction R07605. No gene is listed for this step.

Reaction sequence 39 (genes listed for only part of it)
1) Phosphoenolpyruvate + D-Erythrose 4-phosphate <=> 2-Dehydro-3-deoxy-D-arabino-heptonate 7-phosphate. Phosphoenolpyruvate + D-Erythrose 4-phosphate + H2O <=> 2-Dehydro-3-deoxy-D-arabino-heptonate 7-phosphate + Orthophosphate (R01826, EC 2.5.1.54). Catalysed by 3-deoxy-7-phosphoheptulonate synthase: Clo1100_2468, Clo1100_3627.
2) 2-Dehydro-3-deoxy-D-arabino-heptonate 7-phosphate <=> 3-Dehydroquinate. 2-Dehydro-3-deoxy-D-arabino-heptonate 7-phosphate <=> 3-Dehydroquinate + Orthophosphate (R03083, EC 4.2.3.4). Catalysed by 3-dehydroquinate synthase: Clo1100_2187, Clo1100_3308.
3) 3-Dehydroquinate <=> 3-Dehydroshikimate. 3-Dehydroquinate <=> 3-Dehydroshikimate + H2O (R03084, EC 4.2.1.10). Catalysed by 3-dehydroquinate dehydratase II: Clo1100_0898, Clo1100_2265.
4) 3-Dehydroshikimate <=> Shikimate. Reaction R02413. No gene is listed for this step.
5) Shikimate <=> Shikimate 3-phosphate. ATP + Shikimate <=> ADP + Shikimate 3-phosphate (R02412, EC 2.7.1.71). Catalysed by shikimate kinase: Clo1100_0400, Clo1100_0813, Clo1100_1904.

This pathway is Metabolic pathways - Clostridium sp. BNL1100.
KEGG pathway clb01100
